Ubiquinone and other terpenoid-quinone biosynthesis in Enterococcus faecalis T19
Subsystem of AGORA2 Enterococcus faecalis T19, a genome-scale metabolic model of Enterococcus faecalis T19, version 2.01. It holds 24 reactions and 10 genes.

- chorismate -> 4-hydroxybenzoate + Pyruvate in the cytosol. Chorismate pyruvate lyase (EC 4.1.3.40), no gene assigned.
- 4-hydroxybenzoate + all-trans-Octaprenyl diphosphate -> 3-Octaprenyl-4-hydroxybenzoate + Diphosphate in the cytosol. Hydroxybenzoate octaprenyltransferase (EC 2.5.1.39), no gene assigned.
- 3-Octaprenyl-4-hydroxybenzoate + H+ -> 2-Octaprenylphenol + CO2 in the cytosol. Octaprenyl-hydroxybenzoate decarboxylase (EC 4.1.1.-), no gene assigned.
- 2-Octaprenylphenol + 2 ATP + 3 H2O + NAD+ -> 2-Octaprenyl-6-hydroxyphenol + 2 ADP + 3 H+ + NADH + 2 phosphate in the cytosol. 2-Octaprenylphenol hydroxylase (anaerobic), no gene assigned.
- 2-Octaprenyl-6-hydroxyphenol + S-Adenosyl-L-methionine -> 2-Octaprenyl-6-methoxyphenol + S-Adenosyl-L-homocysteine + H+ in the cytosol. 2-octaprenyl-6-hydroxyphenol methylase (EC 2.1.1.222, 2.1.1.64), no gene assigned.
- 2-Octaprenyl-6-methoxyphenol + 2 ATP + 3 H2O + NAD+ -> 2-Octaprenyl-6-methoxy-1,4-benzoquinol + 2 ADP + 3 H+ + NADH + 2 phosphate in the cytosol. 2-octaprenyl-6-methoxyphenol hydroxylase (anaerobic) (EC 1.14.13.-), no gene assigned.
- 2-Octaprenyl-6-methoxy-1,4-benzoquinol + S-Adenosyl-L-methionine -> 2-Octaprenyl-3-methyl-6-methoxy- 1,4-benzoquinol + S-Adenosyl-L-homocysteine + H+ in the cytosol. 2-Octaprenyl-6-methoxy-benzoquinol methylase (EC 2.1.1.201), no gene assigned.
- 2-Octaprenyl-3-methyl-6-methoxy- 1,4-benzoquinol + 2 ATP + 3 H2O + NAD+ -> 2-Octaprenyl-3-methyl-5-hydroxy-6-methoxy-1,4-benzoquinol + 2 ADP + 3 H+ + NADH + 2 phosphate in the cytosol. 2-Octaprenyl-3-methyl-6-methoxy-1,4-benzoquinol hydroxylase (anaerobic) (EC 1.14.13.-), no gene assigned.
- 2-Octaprenyl-3-methyl-5-hydroxy-6-methoxy-1,4-benzoquinol + S-Adenosyl-L-methionine -> S-Adenosyl-L-homocysteine + H+ + Ubiquinol-8 in the cytosol. 3-Dimethylubiquinonol 3-methyltransferase (EC 2.1.1.64), no gene assigned.
- S-Adenosyl-L-homocysteine + Menaquinol 7 + NADP+ -> 2-Demethylmenaquinone 7 + S-Adenosyl-L-methionine + NADPH in the cytosol. S-adenosylmethione,2-demthylmenaquinone methyltransferase (menaquinone 7), no gene assigned.
- 2-Demethylmenaquinone 7 + CO2 + NADH + Diphosphate -> 1,4-Dihydroxy-2-naphthoate + all-trans-Heptaprenyl diphosphate + NAD+ in the cytosol. 1,4-dihydroxy-2-naphthoate polyprenyltransferase (EC 2.5.1.74), no gene assigned.
- 1,4-Dihydroxy-2-naphthoate + all-trans-Octaprenyl diphosphate -> 2-Demethylmenaquinone 8 + CO2 + H+ + Diphosphate in the cytosol. 1,4-dihydroxy-2-naphthoate octaprenyltransferase, encoded by 1169300.3.1925.peg or 1169300.3.2951.peg.
- 2-Demethylmenaquinone 8 + S-Adenosyl-L-methionine <-> S-Adenosyl-L-homocysteine + H+ + Menaquinone 8 in the cytosol. S-adenosylmethione:2-demthylmenaquinone methyltransferase (menaquinone 8), no gene assigned.
- 1,4-Dihydroxy-2-naphthoate + H+ + all-trans-Octaprenyl diphosphate -> 2-Demethylmenaquinol 8 + CO2 + Diphosphate in the cytosol. 1,4-dihydroxy-2-naphthoate octaprenyltransferase (EC 2.5.1.74), no gene assigned.
- 2-Demethylmenaquinol 8 + S-Adenosyl-L-methionine -> S-Adenosyl-L-homocysteine + H+ + Menaquinol 8 in the cytosol. S-adenosylmethione:2-demthylmenaquinole methyltransferase (menaquinone 8) (EC 2.1.1.163), no gene assigned.
- 2-Oxoglutarate + H+ + Isochorismate <-> 2-Succinyl-6-hydroxy-2,4-cyclohexadiene-1-carboxylate + CO2 + Pyruvate in the cytosol. 2 succinyl 6 hydroxy 2 4 cyclohexadiene 1 carboxylate synthase (EC 4.2.99.20, 2.2.1.9), no gene assigned.
- 2-Succinyl-6-hydroxy-2,4-cyclohexadiene-1-carboxylate -> H2O + o-Succinylbenzoate in the cytosol. O-succinylbenzoate-CoA synthase (EC 4.2.1.-), encoded by 1169300.3.358.peg or 1169300.3.823.peg.
- ATP + CoA + o-Succinylbenzoate -> AMP + Diphosphate + O-Succinylbenzoyl-CoA in the cytosol. o-succinylbenzoate-CoA ligase (EC 6.2.1.26), encoded by 1169300.3.354.peg.
- H+ + O-Succinylbenzoyl-CoA -> 1,4-Dihydroxy-2-naphthoyl-CoA + H2O in the cytosol. 1,4-dihydroxy-2-naphthoyl-CoA synthase, encoded by WO7_RS05530.
- 1,4-Dihydroxy-2-naphthoyl-CoA + H2O -> CoA + 1,4-Dihydroxy-2-naphthoate + H+ in the cytosol. 1,4-dihydroxy-2-naphthoyl-CoA hydrolase, no gene assigned.
- O-Succinylbenzoyl-CoA -> CoA + 1,4-Dihydroxy-2-naphthoate in the cytosol. naphthoate synthase (EC 4.1.3.36), encoded by 1169300.3.353.peg.
- chorismate <-> Isochorismate in the cytosol. isochorismate synthase (EC 5.4.99.6), encoded by 1169300.3.355.peg.
- 2-Oxoglutarate + H+ + Isochorismate -> 2-Succinyl-5-enolpyruvyl-6-hydroxy-3-cyclohexene-1-carboxylate + CO2 in the cytosol. 2-succinyl-5-enolpyruvyl-6-hydroxy-3-cyclohexene-1-carboxylic-acid synthase (EC 2.2.1.9), encoded by 1169300.3.356.peg.
- 2-Succinyl-5-enolpyruvyl-6-hydroxy-3-cyclohexene-1-carboxylate -> 2-Succinyl-6-hydroxy-2,4-cyclohexadiene-1-carboxylate + Pyruvate in the cytosol. 2-succinyl-6-hydroxy-2,4-cyclohexadiene-1-carboxylate synthase (EC 4.2.99.20), encoded by 1169300.3.357.peg.

Genes: 1169300.3.1925.peg, 1169300.3.2951.peg, WO7_RS05530, 1169300.3.355.peg, 1169300.3.353.peg, 1169300.3.356.peg, 1169300.3.357.peg, 1169300.3.354.peg, 1169300.3.358.peg, 1169300.3.823.peg